One subsystem of universe_cyanobacteria (cdanielmachado/carveme), a genome-scale metabolic model of an organism or community that the file does not name: 23 reactions.
The model file names no subsystems; reactions are grouped by the subsystem or pathway that their identifiers have in BiGG, VMH, KEGG or MetaCyc, so a group may be only a fragment of its pathway.

reaction | equation | compartment | EC | gene rule | PMID
3-HYDROXYBUTYRATE-DEHYDROGENASE-RXN | (R)-3-Hydroxybutanoate + NAD+ ⇌ Acetoacetate + H+ + NADH | cytosol | 1.1.1.30 | - | -
R R  butanediol dehydrogenase | R R 2 3 Butanediol + NAD+ ⇌ R Acetoin + H+ + NADH | cytosol | 1.1.1.4 | - | -
Acetoin dehydrogenase | R Acetoin + NAD+ → Diacetyl + H+ + NADH | cytosol | 1.1.1.303 | - | -
ACTD_1 | Diacetyl + NADH + H+ → R Acetoin + NAD+ | cytosol | - | - | -
Acetoin dehydrogenase | R Acetoin + NADP+ → Diacetyl + H+ + NADPH | cytosol | - | - | -
SAOR | Diacetyl + NADH + H+ → S-acetoin + NAD+ | cytosol | - | - | -
AAAN | Acetaldehyde + Acetyl-CoA + H+ + NADH ⇌ S-acetoin + CoA + NAD+ | cytosol | - | - | -
ARSR | R Acetoin ⇌ S-acetoin | cytosol | - | - | -
Butyrate kinase | ATP + Butyrate (n-C4:0) ⇌ ADP + Butanoyl phosphate | cytosol | 2.7.2.7 | - | -
Phosphate butyryltransferase | Butanoyl-CoA + Phosphate ⇌ Butanoyl phosphate + CoA | cytosol | 2.3.1.19 | - | -
GCCL | Glutaconyl-CoA → CO2 + Crotonyl-CoA | cytosol | - | - | -
VACOAI_2 | 4 H+ + Vinylacetyl-CoA ⇌ Crotonyl-CoA | cytosol | - | - | -
3-Hydroxybutanoyl-CoA:NADP+ oxidoreductase | Acetoacetyl-CoA + H+ + NADPH ⇌ (S)-3-Hydroxybutanoyl-CoA + NADP+ | cytosol | 1.1.1.157, 1.1.1.35 | - | -
HCO3 equilibration reaction | CO2 + H2O ⇌ H+ + Bicarbonate | cytosol | 4.2.1.1 | - | -
HMGL_2 | Hydroxymethylglutaryl CoA → Acetoacetate + Acetyl-CoA | cytosol | - | - | -
A4HBCT | Acetyl-CoA + 4-hydroxybutyrate → 4-Hydroxybutanoyl-CoA + Acetate + H+ | cytosol | - | - | -
4-hydroxybutanoyl-CoA dehydratase | 4-Hydroxybutanoyl-CoA → H2O + Vinylacetyl-CoA | cytosol | - | - | -
SSAH | 2 H+ + NADH + Succinic semialdehyde ⇌ 4-hydroxybutyrate + NAD+ | cytosol | - | - | -
T2ECR | Crotonoyl-CoA + H+ + NADPH → Butanoyl-CoA + NADP+ | cytosol | - | - | -
BNOCA | Butanoyl-CoA + H+ + NADPH → Butanal + CoA + NADP+ | cytosol | - | - | -
Butanol synthase | Butanal + H+ + NADH ⇌ 1-Butanol + NAD+ | cytosol | 1.1.1, 1.1.1.- | - | -
Butanol synthase (NADPH) | Butanal + H+ + NADPH → 1-Butanol + NADP+ | cytosol | 1.1.1, 1.1.1.-, 1.1.1.1 | - | -
Butyryl-coA reductase (NADH) | Butanoyl-CoA + H+ + NADH → Butanal + CoA + NAD+ | cytosol | 1.2.1.10, 1.2.1.57, 1.2.1.87 | - | -

Subsystem: Butanoate metabolism